One subsystem of ecModel (SysBioChalmers/EnzymeConstrained_humanModels), a genome-scale metabolic model of Homo sapiens: 8 reactions and 4 genes.
The model file names no subsystems; reactions are grouped by the subsystem or pathway that their identifiers have in BiGG, VMH, KEGG or MetaCyc, so a group may be only a fragment of its pathway.

- 2 H+ + octanoyl-[ACP] + 2 PAPS + 2 SAM => pmet_HMR_6400 in the cytosol. (arm), encoded by LIAS or LIPT2.
- apoA1 [cytosol] + lipoyl-[ACP] [cytosol] + 0.00138889 prot_A6NK58 [extracellular] => [ACP] [cytosol] + N6-(lipoyl)lysine [cytosol]. (No1), encoded by LIPT2.
- apoA1 [cytosol] + octanoyl-[ACP] [cytosol] + 0.00138889 prot_A6NK58 [extracellular] => [ACP] [cytosol] + N6-(octanoyl)lysine [cytosol]. (No1), encoded by LIPT2.
- N6-(octanoyl)lysine [cytosol] + 2 H+ [cytosol] + 2 PAPS [cytosol] + 2 SAM [cytosol] + 1.213e-06 prot_O43766 [extracellular] => N6-(lipoyl)lysine [cytosol] + 2 5-deoxyadenosine [cytosol] + 2 methionine [cytosol] + 2 PAP [cytosol]. (No1), encoded by LIAS.
- 2 H+ [cytosol] + lipoic acid [cytosol] + NADH [cytosol] + 8.16993e-07 prot_P09622 [extracellular] => dihydrolipoamide [cytosol] + NAD+ [cytosol]. (No1), encoded by DLD.
- dihydrolipoamide [cytosol] + NAD+ [cytosol] + 3.08985e-07 prot_P09622 [extracellular] => 2 H+ [cytosol] + lipoic acid [cytosol] + NADH [cytosol]. (reversible) (No1), encoded by DLD.
- ATP [cytosol] + lipoic acid [cytosol] + 1.41723e-07 prot_Q9Y234 [extracellular] => lipoyl-AMP [cytosol] + PPi [cytosol]. (No1), encoded by LIPT1.
- apoA1 [cytosol] + lipoyl-AMP [cytosol] + 1.41723e-07 prot_Q9Y234 [extracellular] => N6-(lipoyl)lysine [cytosol] + AMP [cytosol]. (No1), encoded by LIPT1.

Genes: DLD, LIPT1, LIAS, LIPT2

Subsystem: Lipoic acid metabolism